aerobic respiration II (cytochrome c) (yeast) in an organism or community that the file does not name
Subsystem of CFT073 (PaulineGHG/aucomana), a genome-scale metabolic model of an organism or community that the file does not name. It holds 3 reactions and 27 genes.

1. CYTOCHROME-C-OXIDASE-RXN
   4 a reduced c-type cytochrome [extracellular] + 8 H+ [cytosol] + dioxygen [cytosol] => 4 H+ [extracellular] + 2 H2O [cytosol] + 4 an oxidized c-type cytochrome [extracellular]
   Genes: (c3316) or (c2943) or (c2159) or (c1733) or (c5414)

2. NADH dehydrogenase (ubiquinone-8 )
   NADH + H+ + a ubiquinone => an ubiquinol + NAD+  (cytosol)
   Genes: (c2829) or (c2825) or (c2826) or (c2819) or (c2828) or (c2822) or (c2821) or (c2827) or (c2823) or (c2818) or (c2824) or (c2817) or (c2820)

3. Succinate dehydrogenase flavoprotein subunit
   a ubiquinone + succinate => an ubiquinol + fumarate  (cytosol)
   Genes: (c5241) or (c5242) or (c0802) or (c0801) or (c0798) or (c0131) or (c5239) or (c0800) or (c5240)